A KEGG organism pathway
Organism: Pseudomonas monsensis (Prokaryotes > Bacteria > other Gammaproteobacteria > Pseudomonas) (part 4 of 9)
Genes are placed on KEGG's reference pathway by orthology. The organism may not use every step.

Reaction sequence 39:
(1) L-Valine <=> 3-Methyl-2-oxobutanoic acid. Reaction R01214 (HV782_017970), as in step 5 of reaction sequence 7.
(2) 3-Methyl-2-oxobutanoic acid <=> 2-Dehydropantoate. 5,10-Methylenetetrahydrofolate + 3-Methyl-2-oxobutanoic acid + H2O <=> Tetrahydrofolate + 2-Dehydropantoate (R01226, EC 2.1.2.11). Catalysed by 3-methyl-2-oxobutanoate hydroxymethyltransferase: panB (HV782_024800).
(3) 2-Dehydropantoate <=> (R)-Pantoate. (R)-Pantoate + NADP+ <=> 2-Dehydropantoate + NADPH + H+ (R02472, EC 1.1.1.169). Catalysed by 2-dehydropantoate 2-reductase: HV782_020470, HV782_022585.
(4) New starting compound: L-Aspartate <=> beta-Alanine. L-Aspartate <=> beta-Alanine + CO2 (R00489, EC 4.1.1.11). Catalysed by aspartate 1-decarboxylase: HV782_024810.
(5) (R)-Pantoate + beta-Alanine <=> Pantothenate. ATP + (R)-Pantoate + beta-Alanine <=> AMP + Diphosphate + Pantothenate (R02473, EC 6.3.2.1). Catalysed by pantoate--beta-alanine ligase: panC (HV782_024805).

Reaction sequence 40:
(1) Pantothenate <=> D-4'-Phosphopantothenate. ATP + Pantothenate <=> ADP + D-4'-Phosphopantothenate (R03018, EC 2.7.1.33). Catalysed by type III pantothenate kinase: HV782_026310.
(2) D-4'-Phosphopantothenate <=> (R)-4'-Phosphopantothenoyl-L-cysteine. CTP + D-4'-Phosphopantothenate + L-Cysteine <=> CMP + Diphosphate + (R)-4'-Phosphopantothenoyl-L-cysteine (R04231, EC 6.3.2.5). Catalysed by phosphopantothenoylcysteine decarboxylase / phosphopantothenate---cysteine ligase: coaBC (HV782_000130).
(3) (R)-4'-Phosphopantothenoyl-L-cysteine <=> Pantetheine 4'-phosphate. (R)-4'-Phosphopantothenoyl-L-cysteine <=> Pantetheine 4'-phosphate + CO2 (R03269, EC 4.1.1.36). Catalysed by phosphopantothenoylcysteine decarboxylase / phosphopantothenate---cysteine ligase: coaBC.
(4) Pantetheine 4'-phosphate <=> Dephospho-CoA. ATP + Pantetheine 4'-phosphate <=> Diphosphate + Dephospho-CoA (R03035, EC 2.7.7.3). Catalysed by pantetheine-phosphate adenylyltransferase: coaD (HV782_027560).
(5) Dephospho-CoA <=> CoA. ATP + Dephospho-CoA <=> ADP + CoA (R00130, EC 2.7.1.24). Catalysed by dephospho-CoA kinase: coaE (HV782_024870).

Reaction sequence 41:
(1) Pimeloyl-[acyl-carrier protein] <=> 8-Amino-7-oxononanoate. Pimeloyl-[acyl-carrier protein] + L-Alanine <=> 8-Amino-7-oxononanoate + Acyl-carrier protein + CO2 (R10124, EC 2.3.1.47). Catalysed by 8-amino-7-oxononanoate synthase: bioF (HV782_026720).
(2) New starting compound: Pimeloyl-CoA <=> 8-Amino-7-oxononanoate. Pimeloyl-CoA + L-Alanine <=> 8-Amino-7-oxononanoate + CoA + CO2 (R03210, EC 2.3.1.47). Catalysed by 8-amino-7-oxononanoate synthase: bioF.
(3) 8-Amino-7-oxononanoate <=> 7,8-Diaminononanoate. S-Adenosyl-L-methionine + 8-Amino-7-oxononanoate <=> S-Adenosyl-4-methylthio-2-oxobutanoate + 7,8-Diaminononanoate (R03231, EC 2.6.1.62). Catalysed by adenosylmethionine---8-amino-7-oxononanoate aminotransferase: HV782_027265.
(4) 7,8-Diaminononanoate <=> Dethiobiotin. ATP + 7,8-Diaminononanoate + CO2 <=> ADP + Orthophosphate + Dethiobiotin (R03182, EC 6.3.3.3). Catalysed by dethiobiotin synthetase: bioD (HV782_026705).
(5) Dethiobiotin <=> Biotin. Dethiobiotin + Sulfur donor + 2 S-Adenosyl-L-methionine + 2 e- + 2 H+ <=> Biotin + 2 L-Methionine + 2 5'-Deoxyadenosine (R01078, EC 2.8.1.6). Catalysed by biotin synthase: bioB (HV782_026725).

Reaction sequence 42:
(1) D-Galactonate <=> 2-Dehydro-3-deoxy-D-galactonate. D-Galactonate <=> 2-Dehydro-3-deoxy-D-galactonate + H2O (R03033, EC 4.2.1.6). Catalysed by galactonate dehydratase: HV782_012505, dgoD (HV782_021040).
(2) 2-Dehydro-3-deoxy-D-galactonate <=> 2-Dehydro-3-deoxy-6-phospho-D-galactonate. ATP + 2-Dehydro-3-deoxy-D-galactonate <=> ADP + 2-Dehydro-3-deoxy-6-phospho-D-galactonate (R03387, EC 2.7.1.58). Catalysed by 2-dehydro-3-deoxygalactonokinase: HV782_021050.
(3) 2-Dehydro-3-deoxy-6-phospho-D-galactonate <=> D-Glyceraldehyde 3-phosphate. 2-Dehydro-3-deoxy-6-phospho-D-galactonate <=> Pyruvate + D-Glyceraldehyde 3-phosphate (R01064, EC 4.1.2.21). Catalysed by 2-dehydro-3-deoxyphosphogalactonate aldolase: HV782_021045.
(4) D-Glyceraldehyde 3-phosphate <=> 3-Phospho-D-glyceroyl phosphate. Reaction R01061 (HV782_019760, gap), as in step 5 of reaction sequence 20.
(5) 3-Phospho-D-glyceroyl phosphate <=> 3-Phospho-D-glycerate. Reaction R01512 (HV782_027155), as in step 4 of reaction sequence 20.

Reaction sequence 43:
(1) L-Arginine <=> N2-Succinyl-L-arginine. Succinyl-CoA + L-Arginine <=> CoA + N2-Succinyl-L-arginine (R00832, EC 2.3.1.109). Catalysed by arginine N-succinyltransferase: astA (HV782_011610), HV782_011615, astA (HV782_021895), aruF (HV782_021900).
(2) N2-Succinyl-L-arginine <=> N2-Succinyl-L-ornithine. N2-Succinyl-L-arginine + 2 H2O <=> N2-Succinyl-L-ornithine + CO2 + 2 Ammonia (R04189, EC 3.5.3.23). Catalysed by succinylarginine dihydrolase: astB (HV782_021885).
(3) N2-Succinyl-L-ornithine <=> N-Succinyl-L-glutamate 5-semialdehyde. N2-Succinyl-L-ornithine + 2-Oxoglutarate <=> N-Succinyl-L-glutamate 5-semialdehyde + L-Glutamate (R04217, EC 2.6.1.81). Catalysed by succinylornithine aminotransferase: HV782_021905.
(4) N-Succinyl-L-glutamate 5-semialdehyde <=> N-Succinyl-L-glutamate. N-Succinyl-L-glutamate 5-semialdehyde + NAD+ + H2O <=> N-Succinyl-L-glutamate + NADH + H+ (R05049, EC 1.2.1.71). Catalysed by succinylglutamic semialdehyde dehydrogenase: astD (HV782_021890).
(5) N-Succinyl-L-glutamate <=> L-Glutamate. N-Succinyl-L-glutamate + H2O <=> L-Glutamate + Succinate (R00411, EC 3.5.1.96). Catalysed by succinylglutamate desuccinylase: astE (HV782_021875).

Reaction sequence 44:
(1) GTP <=> (8S)-3',8-Cyclo-7,8-dihydroguanosine 5'-triphosphate. GTP + S-Adenosyl-L-methionine + Reduced acceptor <=> (8S)-3',8-Cyclo-7,8-dihydroguanosine 5'-triphosphate + 5'-Deoxyadenosine + L-Methionine + Acceptor (R09394, EC 4.1.99.22). Catalysed by GTP 3',8-cyclase: moaA (HV782_017605), HV782_021150.
(2) (8S)-3',8-Cyclo-7,8-dihydroguanosine 5'-triphosphate <=> Precursor Z. (8S)-3',8-Cyclo-7,8-dihydroguanosine 5'-triphosphate + H2O <=> Precursor Z + Diphosphate (R11372, EC 4.6.1.17). Catalysed by cyclic pyranopterin monophosphate synthase: moaC (HV782_005870).
(3) Precursor Z <=> Molybdopterin. Precursor Z + 2 Thiocarboxy-[sulfur-carrier protein] <=> Molybdopterin + 2 Sulfur-carrier protein (R09395, EC 2.8.1.12). Catalysed by molybdopterin synthase catalytic subunit: moaE (HV782_005880).
(4) Molybdopterin <=> Adenylated molybdopterin. ATP + Molybdopterin <=> Diphosphate + Adenylated molybdopterin (R09726, EC 2.7.7.75). Catalysed by molybdopterin adenylyltransferase: moaB (HV782_020250).
(5) Adenylated molybdopterin <=> Molybdoenzyme molybdenum cofactor. Adenylated molybdopterin + Molybdate <=> Molybdoenzyme molybdenum cofactor + AMP + H2O (R09735, EC 2.10.1.1). Catalysed by molybdopterin molybdotransferase: HV782_020245.

Reaction sequence 45:
(1) D-Fructose 6-phosphate <=> D-Mannose 6-phosphate. D-Mannose 6-phosphate <=> D-Fructose 6-phosphate (R00772, EC 5.3.1.8). Catalysed by mannose-1-phosphate guanylyltransferase / mannose-6-phosphate isomerase: HV782_005795, HV782_020760.
(2) D-Mannose 6-phosphate <=> D-Mannose 1-phosphate (R01818, EC 5.4.2.8). Catalysed by phosphomannomutase / phosphoglucomutase: HV782_000140, HV782_020755.
(3) D-Mannose 1-phosphate <=> GDP-mannose. GTP + D-Mannose 1-phosphate <=> Diphosphate + GDP-mannose (R00885, EC 2.7.7.13). Catalysed by mannose-1-phosphate guanylyltransferase / mannose-6-phosphate isomerase: HV782_005795, HV782_020760.
(4) GDP-mannose <=> GDP-4-dehydro-6-deoxy-D-mannose. GDP-mannose <=> GDP-4-dehydro-6-deoxy-D-mannose + H2O (R00888, EC 4.2.1.47). Catalysed by GDPmannose 4,6-dehydratase: gmd (HV782_020700).
(5) GDP-4-dehydro-6-deoxy-D-mannose <=> GDP-4-amino-4,6-dideoxy-alpha-D-mannose. GDP-4-amino-4,6-dideoxy-alpha-D-mannose + 2-Oxoglutarate <=> GDP-4-dehydro-6-deoxy-D-mannose + L-Glutamate (R10460, EC 2.6.1.102). Catalysed by perosamine synthetase: HV782_020725.

Reaction sequence 46:
(1) L-Methionine <=> S-Adenosyl-L-methionine. Reaction R00177 (metK), as in step 1 of reaction sequence 9.
(2) S-Adenosyl-L-methionine <=> S-Adenosyl-L-homocysteine. S-Adenosyl-L-methionine + DNA cytosine <=> S-Adenosyl-L-homocysteine + 5-Methylcytosine in DNA (R04858, EC 2.1.1.37). Catalysed by DNA (cytosine-5)-methyltransferase 1: HV782_013650.
(3) S-Adenosyl-L-homocysteine <=> L-Homocysteine. S-Adenosyl-L-homocysteine + H2O <=> Adenosine + L-Homocysteine (R00192, EC 3.13.2.1). Catalysed by adenosylhomocysteinase: ahcY (HV782_027230).
(4) L-Serine + L-Homocysteine <=> L-Cystathionine. L-Serine + L-Homocysteine <=> L-Cystathionine + H2O (R01290, EC 4.2.1.22). Catalysed by cystathionine beta-synthase: HV782_012800.

Reaction sequence 47:
(1) IMP <=> N6-(1,2-Dicarboxyethyl)-AMP. GTP + IMP + L-Aspartate <=> GDP + Orthophosphate + N6-(1,2-Dicarboxyethyl)-AMP (R01135, EC 6.3.4.4). Catalysed by adenylosuccinate synthase: HV782_003620.
(2) N6-(1,2-Dicarboxyethyl)-AMP <=> AMP. N6-(1,2-Dicarboxyethyl)-AMP <=> Fumarate + AMP (R01083, EC 4.3.2.2). Catalysed by adenylosuccinate lyase: purB.
(3) AMP <=> ADP. ATP + AMP <=> 2 ADP (R00127, EC 2.7.4.3). Catalysed by adenylate kinase: adk (HV782_006435).
(4) ADP <=> ATP. ATP + NDP <=> ADP + Nucleoside triphosphate (R00331, EC 2.7.4.6). Catalysed by nucleoside-diphosphate kinase: ndk.

Reaction sequence 48:
(1) L-Arginine <=> Agmatine. L-Arginine <=> Agmatine + CO2 (R00566, EC 4.1.1.19). Catalysed by arginine decarboxylase: HV782_017380; arginine decarboxylase: speA (HV782_004130).
(2) Agmatine <=> Putrescine. Agmatine + H2O <=> Putrescine + Urea (R01157, EC 3.5.3.11). Catalysed by agmatinase: speB (HV782_015860).
(3) New starting compound: S-Adenosyl-L-methionine <=> S-Adenosylmethioninamine. Reaction R00178 (speD), as in step 2 of reaction sequence 9.
(4) S-Adenosylmethioninamine + Putrescine <=> Spermidine. Reaction R01920 (speE), as in step 3 of reaction sequence 9.

Reaction sequence 49:
(1) D-Ribulose 5-phosphate <=> D-Arabinose 5-phosphate. D-Arabinose 5-phosphate <=> D-Ribulose 5-phosphate (R01530, EC 5.3.1.13). Catalysed by arabinose-5-phosphate isomerase: HV782_005365.
(2) D-Arabinose 5-phosphate <=> 3-Deoxy-D-manno-octulosonate 8-phosphate. 3-Deoxy-D-manno-octulosonate 8-phosphate + Orthophosphate <=> Phosphoenolpyruvate + D-Arabinose 5-phosphate + H2O (R03254, EC 2.5.1.55). Catalysed by 2-dehydro-3-deoxyphosphooctonate aldolase (KDO 8-P synthase): kdsA (HV782_006670).
(3) 3-Deoxy-D-manno-octulosonate 8-phosphate <=> 3-Deoxy-D-manno-octulosonate. 3-Deoxy-D-manno-octulosonate 8-phosphate + H2O <=> 3-Deoxy-D-manno-octulosonate + Orthophosphate (R03350, EC 3.1.3.45). Catalysed by 3-deoxy-D-manno-octulosonate 8-phosphate phosphatase (KDO 8-P phosphatase): HV782_005360.
(4) 3-Deoxy-D-manno-octulosonate <=> CMP-3-deoxy-D-manno-octulosonate. CTP + 3-Deoxy-D-manno-octulosonate <=> Diphosphate + CMP-3-deoxy-D-manno-octulosonate (R03351, EC 2.7.7.38). Catalysed by 3-deoxy-manno-octulosonate cytidylyltransferase (CMP-KDO synthetase): kdsB (HV782_021280).

Reaction sequence 50:
(1) beta-D-Glucose 6-phosphate <=> D-Glucono-1,5-lactone 6-phosphate. Reaction R02736 (zwf), as in step 1 of reaction sequence 6.
(2) D-Glucono-1,5-lactone 6-phosphate <=> 6-Phospho-D-gluconate. Reaction R02035 (pgl, HV782_012950), as in step 2 of reaction sequence 6.
(3) 6-Phospho-D-gluconate <=> 2-Dehydro-3-deoxy-6-phospho-D-gluconate. 6-Phospho-D-gluconate <=> 2-Dehydro-3-deoxy-6-phospho-D-gluconate + H2O (R02036, EC 4.2.1.12). Catalysed by phosphogluconate dehydratase: edd (HV782_022345).
(4) 2-Dehydro-3-deoxy-6-phospho-D-gluconate <=> D-Glyceraldehyde 3-phosphate + Pyruvate (R05605, EC 4.1.2.14). Catalysed by 2-dehydro-3-deoxyphosphogluconate aldolase / (4S)-4-hydroxy-2-oxoglutarate aldolase: HV782_022275.

Reaction sequence 51:
(1) Sulfate <=> Adenylyl sulfate. ATP + Sulfate <=> Diphosphate + Adenylyl sulfate (R00529, EC 2.7.7.4). Catalysed by bifunctional enzyme CysN/CysC: cysN (HV782_005450); sulfate adenylyltransferase subunit 2: cysD (HV782_005440).
(2) Adenylyl sulfate <=> 3'-Phosphoadenylyl sulfate. ATP + Adenylyl sulfate <=> ADP + 3'-Phosphoadenylyl sulfate (R00509, EC 2.7.1.25). Catalysed by adenylylsulfate kinase: cysC (HV782_009895); bifunctional enzyme CysN/CysC: cysN.
(3) 3'-Phosphoadenylyl sulfate <=> Sulfite. Thioredoxin + 3'-Phosphoadenylyl sulfate <=> Thioredoxin disulfide + Sulfite + Adenosine 3',5'-bisphosphate (R02021, EC 1.8.4.8). Catalysed by phosphoadenosine phosphosulfate reductase: HV782_009960.
(4) Sulfite <=> Hydrogen sulfide. Hydrogen sulfide + 3 NADP+ + 3 H2O <=> Sulfite + 3 NADPH + 3 H+ (R00858, EC 1.8.1.2). Catalysed by sulfite reductase (NADPH) flavoprotein alpha-component: HV782_005035, HV782_015290; sulfite reductase (NADPH) hemoprotein beta-component: HV782_013360, HV782_016170.

Reaction sequence 52:
(1) Glycine + Lipoylprotein <=> [Protein]-S8-aminomethyldihydrolipoyllysine + CO2 (R03425, EC 1.4.4.2). Catalysed by glycine cleavage system P protein (glycine dehydrogenase): gcvP (HV782_022435), gcvP (HV782_027940).
(2) [Protein]-S8-aminomethyldihydrolipoyllysine + Tetrahydrofolate <=> Dihydrolipoylprotein + 5,10-Methylenetetrahydrofolate + Ammonia (R04125, EC 2.1.2.10). Catalysed by glycine cleavage system T protein (aminomethyltransferase): gcvT (HV782_022445), gcvT (HV782_027955).
(3) Dihydrolipoylprotein <=> Lipoylprotein. Dihydrolipoylprotein + NAD+ <=> Lipoylprotein + NADH + H+ (R03815, EC 1.8.1.4). Catalysed by dihydrolipoyl dehydrogenase: lpdA.
(4) From the substrate of step 2: Glycine + Tetrahydrofolate <=> Ammonia + 5,10-Methylenetetrahydrofolate. Glycine + Tetrahydrofolate + NAD+ <=> 5,10-Methylenetetrahydrofolate + Ammonia + CO2 + NADH + H+ (R01221, EC 1.4.1.27). Catalysed by glycine cleavage system P protein (glycine dehydrogenase): gcvP; dihydrolipoyl dehydrogenase: lpdA; glycine cleavage system T protein (aminomethyltransferase): gcvT; glycine cleavage system H protein: gcvH (HV782_022430), gcvH (HV782_027950).

Reaction sequence 53:
(1) 3-Methyl-2-oxobutanoic acid + Acetyl-CoA <=> alpha-Isopropylmalate. alpha-Isopropylmalate + CoA <=> Acetyl-CoA + 3-Methyl-2-oxobutanoic acid + H2O (R01213, EC 2.3.3.13). Catalysed by 2-isopropylmalate synthase: leuA (HV782_023635).
(2) alpha-Isopropylmalate => (2R,3S)-3-Isopropylmalate. alpha-Isopropylmalate <=> 2-Isopropylmaleate + H2O (R03968, EC 4.2.1.33). Catalysed by 3-isopropylmalate/(R)-2-methylmalate dehydratase large subunit: leuC (HV782_010700), leuC (HV782_020045); 3-isopropylmalate/(R)-2-methylmalate dehydratase small subunit: leuD (HV782_010705), leuD (HV782_020040). Then: (2R,3S)-3-Isopropylmalate <=> 2-Isopropylmaleate + H2O (R04001, EC 4.2.1.33). Catalysed by 3-isopropylmalate/(R)-2-methylmalate dehydratase large subunit: leuC; 3-isopropylmalate/(R)-2-methylmalate dehydratase small subunit: leuD.
(3) (2R,3S)-3-Isopropylmalate <=> 4-Methyl-2-oxopentanoate. (2R,3S)-3-Isopropylmalate + NAD+ <=> (2S)-2-Isopropyl-3-oxosuccinate + NADH + H+ (R04426, EC 1.1.1.85). Catalysed by 3-isopropylmalate dehydrogenase: leuB (HV782_010715). Then: 4-Methyl-2-oxopentanoate + CO2 <=> (2S)-2-Isopropyl-3-oxosuccinate (R01652). Non-enzymatic.

Reaction sequence 54 (genes listed for only part of it):
(1) Acetyl-CoA <=> Malonyl-CoA. ATP + Acetyl-CoA + HCO3- <=> ADP + Orthophosphate + Malonyl-CoA (R00742, EC 6.4.1.2). Catalysed by acetyl-CoA carboxylase, biotin carboxylase subunit: accC (HV782_004090); acetyl-CoA carboxylase carboxyl transferase subunit alpha: HV782_006655; acetyl-CoA carboxylase carboxyl transferase subunit beta: accD (HV782_010745); acetyl-CoA carboxylase biotin carboxyl carrier protein: accB (HV782_004095).
(2) Malonyl-CoA <=> Malonyl-[acyl-carrier protein]. Malonyl-CoA + Acyl-carrier protein <=> CoA + Malonyl-[acyl-carrier protein] (R01626, EC 2.3.1.39). Catalysed by [acyl-carrier-protein] S-malonyltransferase: fabD (HV782_021205).
(3) From the substrate of step 1: Acetyl-CoA <=> Acetyl-[acyl-carrier protein]. Reaction R01624. No gene is listed for this step.
(4) Acetyl-[acyl-carrier protein] + Malonyl-[acyl-carrier protein] <=> Acetoacetyl-[acp]. Reaction R04355 (fabB, HV782_004555, fabF), as in step 1 of reaction sequence 1.
  Alternative to steps 3-4: Acetyl-CoA + Malonyl-[acyl-carrier protein] <=> Acetoacetyl-[acp]. Acetyl-CoA + Malonyl-[acyl-carrier protein] <=> Acetoacetyl-[acp] + CoA + CO2 (R10707, EC 2.3.1.180). Catalysed by 3-oxoacyl-[acyl-carrier-protein] synthase III: HV782_008640.

Reaction sequence 55:
(1) D-Glucose 1-phosphate <=> dTDP-glucose. dTTP + D-Glucose 1-phosphate <=> Diphosphate + dTDP-glucose (R02328, EC 2.7.7.24). Catalysed by glucose-1-phosphate thymidylyltransferase: rfbA (HV782_020765).
(2) dTDP-glucose <=> dTDP-4-oxo-6-deoxy-D-glucose. dTDP-glucose <=> dTDP-4-oxo-6-deoxy-D-glucose + H2O (R06513, EC 4.2.1.46). Catalysed by dTDP-glucose 4,6-dehydratase: rfbB (HV782_020775).
(3) dTDP-4-oxo-6-deoxy-D-glucose <=> dTDP-4-dehydro-beta-L-rhamnose (R06514, EC 5.1.3.13). Catalysed by dTDP-4-dehydrorhamnose 3,5-epimerase: rfbC (HV782_002460), HV782_008580.
(4) dTDP-4-dehydro-beta-L-rhamnose <=> dTDP-L-rhamnose. dTDP-L-rhamnose + NADP+ <=> dTDP-4-dehydro-beta-L-rhamnose + NADPH + H+ (R02777, EC 1.1.1.133). Catalysed by dTDP-4-dehydrorhamnose reductase: rfbD (HV782_020770), HV782_025960.

Reaction sequence 56:
(1) Octanoyl-[acp] <=> [Lipoyl-carrier protein E2]-N6-octanoyl-L-lysine. Octanoyl-[acp] + Lipoyl-carrier protein E2 <=> [Lipoyl-carrier protein E2]-N6-octanoyl-L-lysine + Acyl-carrier protein (R12427, EC 2.3.1.181). Catalysed by lipoyl(octanoyl) transferase: lipB (HV782_025610).
(2) [Lipoyl-carrier protein E2]-N6-octanoyl-L-lysine <=> Enzyme N6-(dihydrolipoyl)lysine. [Lipoyl-carrier protein E2]-N6-octanoyl-L-lysine + [Fe-S] cluster scaffold protein carrying a [4Fe-4S]2+ cluster + 2 S-Adenosyl-L-methionine + 2 Reduced [2Fe-2S] ferredoxin + 8 H+ <=> Enzyme N6-(dihydrolipoyl)lysine + [Fe-S] cluster scaffold protein + 2 Hydrogen sulfide + 4 Fe2+ + 2 L-Methionine + 2 5'-Deoxyadenosine + 2 Oxidized [2Fe-2S] ferredoxin (R12423, EC 2.8.1.8). Catalysed by lipoyl synthase: lipA (HV782_025605).
(3) From the substrate of step 1: Octanoyl-[acp] <=> [Glycine cleavage system H]-N6-octanoyl-L-lysine. Octanoyl-[acp] + Glycine cleavage system H <=> [Glycine cleavage system H]-N6-octanoyl-L-lysine + Acyl-carrier protein (R12428, EC 2.3.1.181). Catalysed by lipoyl(octanoyl) transferase: lipB.
(4) [Glycine cleavage system H]-N6-octanoyl-L-lysine <=> Dihydrolipoylprotein. [Glycine cleavage system H]-N6-octanoyl-L-lysine + [Fe-S] cluster scaffold protein carrying a [4Fe-4S]2+ cluster + 2 S-Adenosyl-L-methionine + 2 Reduced [2Fe-2S] ferredoxin + 8 H+ <=> Dihydrolipoylprotein + [Fe-S] cluster scaffold protein + 2 Hydrogen sulfide + 4 Fe2+ + 2 L-Methionine + 2 5'-Deoxyadenosine + 2 Oxidized [2Fe-2S] ferredoxin (R12424, EC 2.8.1.8). Catalysed by lipoyl synthase: lipA.

Reaction sequence 57:
(1) Hydroxyproline <=> cis-4-Hydroxy-D-proline (R03296, EC 5.1.1.8). Catalysed by 4-hydroxyproline epimerase: HV782_017155.
(2) cis-4-Hydroxy-D-proline <=> 1-Pyrroline-4-hydroxy-2-carboxylate. cis-4-Hydroxy-D-proline + Acceptor <=> 1-Pyrroline-4-hydroxy-2-carboxylate + Reduced acceptor (R11428, EC 1.5.99.-). Catalysed by D-hydroxyproline dehydrogenase: HV782_017170.
(3) 1-Pyrroline-4-hydroxy-2-carboxylate <=> 2,5-Dioxopentanoate. 1-Pyrroline-4-hydroxy-2-carboxylate + H2O <=> 2,5-Dioxopentanoate + Ammonia (R02280, EC 3.5.4.22). Catalysed by 1-pyrroline-4-hydroxy-2-carboxylate deaminase: HV782_017160.
(4) 2,5-Dioxopentanoate <=> 2-Oxoglutarate. 2,5-Dioxopentanoate + NADP+ + H2O <=> 2-Oxoglutarate + NADPH + H+ (R00264, EC 1.2.1.26). Catalysed by 2,5-dioxopentanoate dehydrogenase: HV782_012940, HV782_017165.

Reaction sequence 58:
(1) GMP <=> Guanosine. GMP + H2O <=> Guanosine + Orthophosphate (R01227, EC 3.1.3.5, 3.1.3.-). Catalysed by 5'-nucleotidase: HV782_020465; 5'/3'-nucleotidase: surE; GMP/IMP 5'-nucleotidase: yrfG.
(2) Guanosine <=> Guanine. Guanosine + Orthophosphate <=> Guanine + alpha-D-Ribose 1-phosphate (R02147, EC 2.4.2.1). Catalysed by purine-nucleoside/S-methyl-5'-thioadenosine phosphorylase / adenosine deaminase: pgeF; purine/pyrimidine-nucleoside phosphorylase: HV782_020205.
(3) Guanine <=> Xanthine. Guanine + H2O <=> Xanthine + Ammonia (R01676, EC 3.5.4.3). Catalysed by guanine deaminase: guaD (HV782_010160).
(4) Xanthine <=> Urate. Reaction R02103 (HV782_017805, HV782_017800, xdhA, xdhB, paoA), as in step 7 of reaction sequence 33.

Reaction sequence 59:
(1) 1,6-Anhydro-N-acetyl-beta-muramate <=> N-Acetylmuramic acid 6-phosphate. ATP + 1,6-Anhydro-N-acetyl-beta-muramate + H2O <=> ADP + N-Acetylmuramic acid 6-phosphate (R12755, EC 2.7.1.170). Catalysed by anhydro-N-acetylmuramic acid kinase: HV782_026355.
(2) N-Acetylmuramic acid 6-phosphate <=> N-Acetylmuramate. N-Acetylmuramic acid 6-phosphate + H2O <=> N-Acetylmuramate + Orthophosphate (R11785, EC 3.1.3.105). Catalysed by N-acetyl-D-muramate 6-phosphate phosphatase: mupP (HV782_020845).
(3) N-Acetylmuramate <=> N-Acetylmuramic acid alpha-1-phosphate. N-Acetylmuramate + ATP <=> N-Acetylmuramic acid alpha-1-phosphate + ADP (R11024, EC 2.7.1.221). Catalysed by N-acetylmuramate 1-kinase: HV782_026505.
(4) N-Acetylmuramic acid alpha-1-phosphate <=> UDP-N-acetylmuramate. N-Acetylmuramic acid alpha-1-phosphate + UTP <=> UDP-N-acetylmuramate + Diphosphate (R11025, EC 2.7.7.99). Catalysed by N-acetyl-alpha-D-muramate 1-phosphate uridylyltransferase: HV782_026500.

Reaction sequence 60:
(1) 3-Phospho-D-glycerate <=> 3-Phosphonooxypyruvate. 3-Phospho-D-glycerate + NAD+ <=> 3-Phosphonooxypyruvate + NADH + H+ (R01513, EC 1.1.1.95). Catalysed by D-3-phosphoglycerate dehydrogenase / 2-oxoglutarate reductase: serA (HV782_027755).
(2) 3-Phosphonooxypyruvate <=> O-Phospho-L-serine. O-Phospho-L-serine + 2-Oxoglutarate <=> 3-Phosphonooxypyruvate + L-Glutamate (R04173, EC 2.6.1.52). Catalysed by phosphoserine aminotransferase: serC.
(3) O-Phospho-L-serine <=> L-Serine. O-Phospho-L-serine + H2O <=> L-Serine + Orthophosphate (R00582, EC 3.1.3.3). Catalysed by phosphoserine phosphatase: serB (HV782_003495); phosphoserine / homoserine phosphotransferase: thrH.

Reaction sequence 61:
(1) Chorismate <=> Prephenate (R01715, EC 5.4.99.5). Catalysed by chorismate mutase: HV782_018165; chorismate mutase / prephenate dehydratase: pheA (HV782_020815).
(2) Prephenate <=> Phenylpyruvate. Prephenate <=> Phenylpyruvate + H2O + CO2 (R01373, EC 4.2.1.51, 4.2.1.91). Catalysed by cyclohexadienyl dehydratase: HV782_019505; chorismate mutase / prephenate dehydratase: pheA.
(3) Phenylpyruvate <=> L-Phenylalanine. L-Phenylalanine + 2-Oxoglutarate <=> Phenylpyruvate + L-Glutamate (R00694, EC 2.6.1.1, 2.6.1.57, 2.6.1.9). Catalysed by aspartate aminotransferase: HV782_008510; histidinol-phosphate aminotransferase: hisC; aromatic-amino-acid transaminase: HV782_010605.

Reaction sequence 62:
(1) Chorismate <=> Prephenate. Reaction R01715 (HV782_018165, pheA), as in step 1 of reaction sequence 61.
(2) Prephenate <=> L-Arogenate. Oxaloacetate + L-Arogenate <=> L-Aspartate + Prephenate (R01731, EC 2.6.1.57). Catalysed by aromatic-amino-acid transaminase: HV782_010605.
(3) L-Arogenate <=> L-Tyrosine. L-Arogenate + NAD+ <=> L-Tyrosine + CO2 + NADH + H+ (R00732, EC 1.3.1.43). Catalysed by cyclohexadieny/prephenate dehydrogenase / 3-phosphoshikimate 1-carboxyvinyltransferase: HV782_020805.

Reaction sequence 63:
(1) L-Glutamate <=> L-Glutamyl 5-phosphate. ATP + L-Glutamate <=> ADP + L-Glutamyl 5-phosphate (R00239, EC 2.7.2.11). Catalysed by glutamate 5-kinase: proB (HV782_025060).
(2) L-Glutamyl 5-phosphate <=> L-Glutamate 5-semialdehyde. L-Glutamate 5-semialdehyde + Orthophosphate + NADP+ <=> L-Glutamyl 5-phosphate + NADPH + H+ (R03313, EC 1.2.1.41). Catalysed by glutamate-5-semialdehyde dehydrogenase: HV782_012075, HV782_025660.
(3) L-Glutamate 5-semialdehyde <=> (S)-1-Pyrroline-5-carboxylate. L-Glutamate 5-semialdehyde <=> (S)-1-Pyrroline-5-carboxylate + H2O (R03314). Non-enzymatic.
(4) (S)-1-Pyrroline-5-carboxylate <=> L-Proline. L-Proline + NADP+ <=> (S)-1-Pyrroline-5-carboxylate + NADPH + H+ (R01251, EC 1.5.1.2). Catalysed by pyrroline-5-carboxylate reductase: HV782_027420.

Reaction sequence 64:
(1) alpha-D-Glucose <=> alpha-D-Glucose 6-phosphate. ATP + alpha-D-Glucose <=> ADP + alpha-D-Glucose 6-phosphate (R01786, EC 2.7.1.2). Catalysed by glucokinase: HV782_022340.
(2) alpha-D-Glucose 6-phosphate <=> D-Glucose 1-phosphate. D-Glucose 1-phosphate <=> alpha-D-Glucose 6-phosphate (R00959, EC 5.4.2.2). Catalysed by phosphoglucomutase: pgm (HV782_014790); phosphomannomutase / phosphoglucomutase: HV782_000140, HV782_020755.
(3) D-Glucose 1-phosphate <=> UDP-glucose. UTP + D-Glucose 1-phosphate <=> Diphosphate + UDP-glucose (R00289, EC 2.7.7.9). Catalysed by UTP--glucose-1-phosphate uridylyltransferase: galU (HV782_014185), galU (HV782_019610).

Reaction sequence 65:
(1) Choline <=> Betaine aldehyde. Choline + Acceptor <=> Betaine aldehyde + Reduced acceptor (R01025, EC 1.1.99.1). Catalysed by choline dehydrogenase: betA (HV782_027060).
(2) Betaine aldehyde <=> Betaine. Betaine aldehyde + NAD+ + H2O <=> Betaine + NADH + 2 H+ (R02565, EC 1.2.1.8). Catalysed by betaine-aldehyde dehydrogenase: HV782_016610, HV782_022860, betB (HV782_027055). Alternatively: Betaine aldehyde + NADP+ + H2O <=> Betaine + NADPH + 2 H+ (R02566, EC 1.2.1.8). Catalysed by betaine-aldehyde dehydrogenase: HV782_016610, HV782_022860, betB.

Reaction sequence 66:
(1) Nitrate <=> Nitrite. Nitrite + Acceptor + H2O <=> Nitrate + Reduced acceptor (R00798, EC 1.7.99.-). Catalysed by assimilatory nitrate reductase catalytic subunit: HV782_010085.
(2) Nitrite <=> Ammonia. Ammonia + 3 NAD+ + 2 H2O <=> Nitrite + 3 NADH + 3 H+ (R00787, EC 1.7.1.4). Catalysed by nitrite reductase [NAD(P)H] small subunit: nirD (HV782_010090); nitrite reductase [NAD(P)H] large subunit: nirB (HV782_010095). Alternatively: Ammonia + 3 NADP+ + 2 H2O <=> Nitrite + 3 NADPH + 3 H+ (R00789, EC 1.7.1.4). Catalysed by nitrite reductase [NAD(P)H] small subunit: nirD; nitrite reductase [NAD(P)H] large subunit: nirB.

Reaction sequence 67:
(1) Phosphatidate <=> CDP-diacylglycerol. CTP + Phosphatidate <=> Diphosphate + CDP-diacylglycerol (R01799, EC 2.7.7.41). Catalysed by phosphatidate cytidylyltransferase: HV782_006600.
(2) CDP-diacylglycerol <=> Phosphatidylserine. CDP-diacylglycerol + L-Serine <=> CMP + Phosphatidylserine (R01800, EC 2.7.8.8). Catalysed by CDP-diacylglycerol---serine O-phosphatidyltransferase: pssA (HV782_015625); CDP-diacylglycerol---serine O-phosphatidyltransferase: pssA (HV782_024670).
(3) Phosphatidylserine <=> Phosphatidylethanolamine. Phosphatidylserine <=> Phosphatidylethanolamine + CO2 (R02055, EC 4.1.1.65). Catalysed by phosphatidylserine decarboxylase: psd (HV782_003505).

Reaction sequence 68:
(1) Carbamoyl phosphate + L-Ornithine <=> L-Citrulline. Carbamoyl phosphate + L-Ornithine <=> Orthophosphate + L-Citrulline (R01398, EC 2.1.3.3). Catalysed by ornithine carbamoyltransferase: HV782_022410, argF (HV782_023160).
(2) L-Citrulline + L-Aspartate <=> N-(L-Arginino)succinate. ATP + L-Citrulline + L-Aspartate <=> AMP + Diphosphate + N-(L-Arginino)succinate (R01954, EC 6.3.4.5). Catalysed by argininosuccinate synthase: HV782_023110.
(3) N-(L-Arginino)succinate <=> L-Arginine + Fumarate. N-(L-Arginino)succinate <=> Fumarate + L-Arginine (R01086, EC 4.3.2.1). Catalysed by argininosuccinate lyase: argH (HV782_015520), argH (HV782_028250).

Reaction sequence 69:
(1) D-Arginine <=> 5-Guanidino-2-oxopentanoate. D-Arginine + Acceptor + H2O <=> 5-Guanidino-2-oxopentanoate + Ammonia + Reduced acceptor (R11018, EC 1.4.99.6). Catalysed by D-arginine dehydrogenase: HV782_005895.
(2) 5-Guanidino-2-oxopentanoate <=> L-Arginine. 5-Guanidino-2-oxopentanoate + NADH + H+ + Ammonia <=> L-Arginine + NAD+ + H2O (R11031, EC 1.4.1.25). Catalysed by L-arginine dehydrogenase: HV782_005900. Alternatively: 5-Guanidino-2-oxopentanoate + NADPH + H+ + Ammonia <=> L-Arginine + NADP+ + H2O (R11032, EC 1.4.1.25). Catalysed by L-arginine dehydrogenase: HV782_005900.

Reaction sequence 70:
(1) UDP-N-acetyl-alpha-D-glucosamine <=> UDP-2-acetamido-4-dehydro-2,6-dideoxyglucose. UDP-N-acetyl-alpha-D-glucosamine <=> UDP-2-acetamido-4-dehydro-2,6-dideoxyglucose + H2O (R10266, EC 4.2.1.135). Catalysed by UDP-N-acetylglucosamine 4,6-dehydratase: HV782_020640.
(2) UDP-2-acetamido-4-dehydro-2,6-dideoxyglucose <=> UDP-2-acetamido-2,6-dideoxy-alpha-D-glucose. UDP-2-acetamido-4-dehydro-2,6-dideoxyglucose + NADPH + H+ <=> UDP-2-acetamido-2,6-dideoxy-alpha-D-glucose + NADP+ (R12556, EC 1.1.1.426). Catalysed by UDP-N-acetyl-alpha-D-quinovosamine dehydrogenase: HV782_020650. Alternatively: UDP-2-acetamido-4-dehydro-2,6-dideoxyglucose + NADH + H+ <=> UDP-2-acetamido-2,6-dideoxy-alpha-D-glucose + NAD+ (R12760, EC 1.1.1.426). Catalysed by UDP-N-acetyl-alpha-D-quinovosamine dehydrogenase: HV782_020650.

Reaction sequence 71:
(1) GDP-mannose <=> GDP-4-dehydro-6-deoxy-D-mannose. Reaction R00888 (gmd), as in step 4 of reaction sequence 45.
(2) GDP-4-dehydro-6-deoxy-D-mannose <=> GDP-6-deoxy-D-talose. GDP-6-deoxy-D-talose + NAD+ <=> GDP-4-dehydro-6-deoxy-D-mannose + NADH + H+ (R03396, EC 1.1.1.135). Catalysed by GDP-6-deoxy-D-talose 4-dehydrogenase: HV782_020695. Alternatively: GDP-6-deoxy-D-talose + NADP+ <=> GDP-4-dehydro-6-deoxy-D-mannose + NADPH + H+ (R03398, EC 1.1.1.135). Catalysed by GDP-6-deoxy-D-talose 4-dehydrogenase: HV782_020695.

Reaction sequence 72:
(1) L-Serine <=> O-Acetyl-L-serine. L-Serine + Acetyl-CoA <=> O-Acetyl-L-serine + CoA (R00586, EC 2.3.1.30). Catalysed by serine O-acetyltransferase: HV782_002265, cysE (HV782_023740).
(2) O-Acetyl-L-serine + Hydrogen sulfide <=> L-Cysteine. O-Acetyl-L-serine + Hydrogen sulfide <=> L-Cysteine + Acetate (R00897, EC 2.5.1.47). Catalysed by cysteine synthase: HV782_007240, cysK (HV782_008040).

Reaction sequence 73:
(1) L-Glutamate <=> gamma-L-Glutamyl-L-cysteine. ATP + L-Glutamate + L-Cysteine <=> ADP + Orthophosphate + gamma-L-Glutamyl-L-cysteine (R00894, EC 6.3.2.2). Catalysed by glutamate---cysteine ligase: gshA (HV782_002315).
(2) gamma-L-Glutamyl-L-cysteine <=> Glutathione. ATP + gamma-L-Glutamyl-L-cysteine + Glycine <=> ADP + Orthophosphate + Glutathione (R00497, EC 6.3.2.3). Catalysed by glutathione synthase: gshB (HV782_027365).

Reaction sequence 74:
(1) L-Proline <=> (S)-1-Pyrroline-5-carboxylate. L-Proline + Quinone <=> (S)-1-Pyrroline-5-carboxylate + Hydroquinone (R01253, EC 1.5.5.2). Catalysed by RHH-type transcriptional regulator, proline utilization regulon repressor / proline dehydrogenase / delta 1-pyrroline-5-carboxylate dehydrogenase: putA (HV782_003200).
(2) (S)-1-Pyrroline-5-carboxylate <=> L-Glutamate 5-semialdehyde. L-Glutamate 5-semialdehyde <=> (S)-1-Pyrroline-5-carboxylate + H2O (R03314). Non-enzymatic.
(3) L-Glutamate 5-semialdehyde <=> L-Glutamate. L-Glutamate 5-semialdehyde + NADP+ + H2O <=> L-Glutamate + NADPH + H+ (R13148, EC 1.2.1.88). Catalysed by RHH-type transcriptional regulator, proline utilization regulon repressor / proline dehydrogenase / delta 1-pyrroline-5-carboxylate dehydrogenase: putA.

Reaction sequence 75:
(1) Uroporphyrinogen III <=> Precorrin 2. Reaction R03194 (cysG, cobA, HV782_028225), as in step 6 of reaction sequence 21.

The pathway described above: Metabolic pathways - Pseudomonas monsensis
KEGG pathway pmoe01100
